A KEGG organism pathway
Organism: Selaginella moellendorffii (Eukaryotes > Plants > other Vascular plants > Ferns) (part 6 of 16)
Derived from the reference map by orthology, which does not show that the pathway is active here.

Reaction sequence 54:
3) (S)-1-Pyrroline-5-carboxylate <=> L-Proline. L-Proline + NAD+ <=> (S)-1-Pyrroline-5-carboxylate + NADH + H+ (R01248, EC 1.5.1.2). Catalysed by pyrroline-5-carboxylate reductase: SELMODRAFT_183368, SELMODRAFT_235312. Alternatively: L-Proline + NADP+ <=> (S)-1-Pyrroline-5-carboxylate + NADPH + H+ (R01251, EC 1.5.1.2). Catalysed by pyrroline-5-carboxylate reductase: SELMODRAFT_183368, SELMODRAFT_235312.
4) L-Proline <=> (S)-1-Pyrroline-5-carboxylate. L-Proline + Quinone <=> (S)-1-Pyrroline-5-carboxylate + Hydroquinone (R01253, EC 1.5.5.2). Catalysed by proline dehydrogenase: SELMODRAFT_100996, SELMODRAFT_236139.

Reaction sequence 55:
1) 5-(2-Hydroxyethyl)-4-methylthiazole <=> 4-Methyl-5-(2-phosphooxyethyl)thiazole. ATP + 5-(2-Hydroxyethyl)-4-methylthiazole <=> ADP + 4-Methyl-5-(2-phosphooxyethyl)thiazole (R04448, EC 2.7.1.50). Catalysed by hydroxyethylthiazole kinase: SELMODRAFT_119740, SELMODRAFT_172611, SELMODRAFT_450998, SELMODRAFT_450999.
2) New starting compound: 4-Amino-5-hydroxymethyl-2-methylpyrimidine <=> 4-Amino-2-methyl-5-(phosphooxymethyl)pyrimidine. ATP + 4-Amino-5-hydroxymethyl-2-methylpyrimidine <=> ADP + 4-Amino-2-methyl-5-(phosphooxymethyl)pyrimidine (R03471, EC 2.7.1.49). Catalysed by hydroxymethylpyrimidine kinase / phosphomethylpyrimidine kinase / thiamine-phosphate diphosphorylase: SELMODRAFT_132867, SELMODRAFT_133962.
3) 4-Amino-2-methyl-5-(phosphooxymethyl)pyrimidine <=> 4-Amino-5-hydroxymethyl-2-methylpyrimidine diphosphate. Reaction R04509 (SELMODRAFT_132867, SELMODRAFT_133962), as in step 4 of reaction sequence 36.
4) 4-Amino-5-hydroxymethyl-2-methylpyrimidine diphosphate + 4-Methyl-5-(2-phosphooxyethyl)thiazole <=> Thiamin monophosphate. 4-Amino-5-hydroxymethyl-2-methylpyrimidine diphosphate + 4-Methyl-5-(2-phosphooxyethyl)thiazole <=> Diphosphate + Thiamin monophosphate (R03223, EC 2.5.1.3). Catalysed by hydroxymethylpyrimidine kinase / phosphomethylpyrimidine kinase / thiamine-phosphate diphosphorylase: SELMODRAFT_132867, SELMODRAFT_133962.

Reaction sequence 56:
1) Lycopene <=> delta-Carotene (R06963, EC 5.5.1.18). Catalysed by lycopene epsilon-cyclase: SELMODRAFT_101391, SELMODRAFT_132340.
2) delta-Carotene <=> alpha-Carotene (R06962, EC 5.5.1.19). Catalysed by lycopene beta-cyclase: SELMODRAFT_147622, SELMODRAFT_266613.
3) alpha-Carotene <=> Zeinoxanthin. alpha-Carotene + 2 Reduced ferredoxin + H+ + Oxygen <=> Zeinoxanthin + 2 Oxidized ferredoxin + H2O (R07530, EC 1.14.15.24, 1.14.-.-). Catalysed by beta-carotene 3-hydroxylase: SELMODRAFT_121550, SELMODRAFT_122500, SELMODRAFT_125253, SELMODRAFT_126723, SELMODRAFT_131603, SELMODRAFT_14977; beta-ring hydroxylase: SELMODRAFT_231778, CYP97A14 (SELMODRAFT_407294).
4) Zeinoxanthin <=> Lutein. Zeinoxanthin + [Reduced NADPH---hemoprotein reductase] + Oxygen <=> Lutein + [Oxidized NADPH---hemoprotein reductase] + H2O (R07531, EC 1.14.14.158). Catalysed by carotenoid epsilon hydroxylase: CYP97C15 (SELMODRAFT_186370), SELMODRAFT_187123.

Reaction sequence 57:
1) Violaxanthin <=> Antheraxanthin. Violaxanthin + Ascorbate <=> Antheraxanthin + Dehydroascorbate + H2O (R07178, EC 1.23.5.1). Catalysed by violaxanthin de-epoxidase: SELMODRAFT_121553, SELMODRAFT_182267.
2) Antheraxanthin <=> Zeaxanthin. Antheraxanthin + Ascorbate <=> Zeaxanthin + Dehydroascorbate + H2O (R07179, EC 1.23.5.1). Catalysed by violaxanthin de-epoxidase: SELMODRAFT_121553, SELMODRAFT_182267.
3) Zeaxanthin <=> Antheraxanthin. Zeaxanthin + 2 Reduced ferredoxin + 2 H+ + Oxygen <=> Antheraxanthin + 2 Oxidized ferredoxin + H2O (R06946, EC 1.14.15.21). Catalysed by zeaxanthin epoxidase: Zep1-1 (SELMODRAFT_172667), Zep1-2 (SELMODRAFT_234460).
4) Antheraxanthin <=> Violaxanthin. Antheraxanthin + 2 Reduced ferredoxin + 2 H+ + Oxygen <=> Violaxanthin + 2 Oxidized ferredoxin + H2O (R06947, EC 1.14.15.21). Catalysed by zeaxanthin epoxidase: Zep1-1, Zep1-2.

Reaction sequence 58:
1) Lycopene <=> gamma-Carotene (R05341, EC 5.5.1.19). Catalysed by lycopene beta-cyclase: SELMODRAFT_147622, SELMODRAFT_266613.
2) gamma-Carotene <=> beta-Carotene (R03824, EC 5.5.1.19). Catalysed by lycopene beta-cyclase: SELMODRAFT_147622, SELMODRAFT_266613.
3) beta-Carotene => beta-Cryptoxanthin. beta-Carotene + 2 Reduced ferredoxin + H+ + Oxygen <=> beta-Cryptoxanthin + 2 Oxidized ferredoxin + H2O (R07558, EC 1.14.15.24, 1.14.-.-). Catalysed by beta-carotene 3-hydroxylase: SELMODRAFT_121550, SELMODRAFT_122500, SELMODRAFT_125253, SELMODRAFT_126723, SELMODRAFT_131603, SELMODRAFT_14977; beta-ring hydroxylase: SELMODRAFT_231778, CYP97A14.
4) beta-Cryptoxanthin => Zeaxanthin. beta-Cryptoxanthin + 2 Reduced ferredoxin + H+ + Oxygen <=> Zeaxanthin + 2 Oxidized ferredoxin + H2O (R07559, EC 1.14.15.24, 1.14.-.-). Catalysed by beta-carotene 3-hydroxylase: SELMODRAFT_121550, SELMODRAFT_122500, SELMODRAFT_125253, SELMODRAFT_126723, SELMODRAFT_131603, SELMODRAFT_14977; beta-ring hydroxylase: SELMODRAFT_231778, CYP97A14.

Reaction sequence 59:
1) 3-Phospho-D-glycerate <=> 3-Phosphonooxypyruvate. 3-Phospho-D-glycerate + NAD+ <=> 3-Phosphonooxypyruvate + NADH + H+ (R01513, EC 1.1.1.95). Catalysed by D-3-phosphoglycerate dehydrogenase / 2-oxoglutarate reductase: SELMODRAFT_102593, SELMODRAFT_149626, SELMODRAFT_412481, SELMODRAFT_412486, SELMODRAFT_413029, SELMODRAFT_413037.
2) 3-Phosphonooxypyruvate <=> O-Phospho-L-serine. O-Phospho-L-serine + 2-Oxoglutarate <=> 3-Phosphonooxypyruvate + L-Glutamate (R04173, EC 2.6.1.52). Catalysed by phosphoserine aminotransferase: SELMODRAFT_133092.
3) O-Phospho-L-serine <=> L-Serine. O-Phospho-L-serine + H2O <=> L-Serine + Orthophosphate (R00582, EC 3.1.3.3). Catalysed by phosphoserine phosphatase: SELMODRAFT_106828, SELMODRAFT_148262.

Reaction sequence 60:
1) L-Glutamate <=> 4-Aminobutanoate. L-Glutamate <=> 4-Aminobutanoate + CO2 (R00261, EC 4.1.1.15). Catalysed by glutamate decarboxylase: SELMODRAFT_164618, SELMODRAFT_444651.
2) 4-Aminobutanoate <=> Succinate semialdehyde. 4-Aminobutanoate + Pyruvate <=> Succinate semialdehyde + L-Alanine (R10178, EC 2.6.1.96). Catalysed by 4-aminobutyrate---pyruvate transaminase: SELMODRAFT_177017, SELMODRAFT_270846.
3) Succinate semialdehyde <=> Succinate. Succinate semialdehyde + NAD+ + H2O <=> Succinate + NADH + H+ (R00713, EC 1.2.1.24). Catalysed by succinate-semialdehyde dehydrogenase, mitochondrial: SELMODRAFT_230009, SELMODRAFT_94736.

Reaction sequence 61:
1) Dimethylallyl diphosphate + Isopentenyl diphosphate <=> Geranyl diphosphate. Dimethylallyl diphosphate + Isopentenyl diphosphate <=> Diphosphate + Geranyl diphosphate (R01658, EC 2.5.1.1). Catalysed by farnesyl diphosphate synthase: SELMODRAFT_127038, SELMODRAFT_159144, SELMODRAFT_173042, SELMODRAFT_234027, SELMODRAFT_236261, SELMODRAFT_420677; geranylgeranyl diphosphate synthase, type II: SELMODRAFT_133501, SELMODRAFT_13689, SELMODRAFT_231100, SELMODRAFT_231193, SELMODRAFT_231604, SELMODRAFT_235899; geranyl diphosphate synthase: SELMODRAFT_271252, GPPS (SELMODRAFT_450726).
2) Geranyl diphosphate + Isopentenyl diphosphate <=> trans,trans-Farnesyl diphosphate. Geranyl diphosphate + Isopentenyl diphosphate <=> Diphosphate + trans,trans-Farnesyl diphosphate (R02003, EC 2.5.1.10). Catalysed by farnesyl diphosphate synthase: SELMODRAFT_127038, SELMODRAFT_159144, SELMODRAFT_173042, SELMODRAFT_234027, SELMODRAFT_236261, SELMODRAFT_420677; geranylgeranyl diphosphate synthase, type II: SELMODRAFT_133501, SELMODRAFT_13689, SELMODRAFT_231100, SELMODRAFT_231193, SELMODRAFT_231604, SELMODRAFT_235899.
3) trans,trans-Farnesyl diphosphate + Isopentenyl diphosphate <=> Geranylgeranyl diphosphate. trans,trans-Farnesyl diphosphate + Isopentenyl diphosphate <=> Diphosphate + Geranylgeranyl diphosphate (R02061, EC 2.5.1.29). Catalysed by geranylgeranyl diphosphate synthase, type II: SELMODRAFT_133501, SELMODRAFT_13689, SELMODRAFT_231100, SELMODRAFT_231193, SELMODRAFT_231604, SELMODRAFT_235899.

Reaction sequence 62:
1) 1D-myo-Inositol 1,3,4-trisphosphate <=> 1D-myo-Inositol 1,3,4,6-tetrakisphosphate. ATP + 1D-myo-Inositol 1,3,4-trisphosphate <=> ADP + 1D-myo-Inositol 1,3,4,6-tetrakisphosphate (R03429, EC 2.7.1.159). Catalysed by inositol-1,3,4-trisphosphate 5/6-kinase / inositol-tetrakisphosphate 1-kinase: SELMODRAFT_228325, SELMODRAFT_232261; inositol-1,3,4-trisphosphate 5/6-kinase: SELMODRAFT_131911, SELMODRAFT_422909.
2) 1D-myo-Inositol 1,3,4,6-tetrakisphosphate <=> 1D-myo-Inositol 1,3,4,5,6-pentakisphosphate. ATP + 1D-myo-Inositol 1,3,4,6-tetrakisphosphate <=> ADP + 1D-myo-Inositol 1,3,4,5,6-pentakisphosphate (R03478, EC 2.7.1.140). Catalysed by inositol-polyphosphate multikinase: SELMODRAFT_102174, SELMODRAFT_79570.
3) 1D-myo-Inositol 1,3,4,5,6-pentakisphosphate <=> Phytic acid. Phytic acid + ADP <=> 1D-myo-Inositol 1,3,4,5,6-pentakisphosphate + ATP (R05202, EC 2.7.1.158). Catalysed by inositol-pentakisphosphate 2-kinase: SELMODRAFT_111972, SELMODRAFT_136205.

Reaction sequence 63:
1) L-Glutamate <=> L-Glutamyl 5-phosphate. ATP + L-Glutamate <=> ADP + L-Glutamyl 5-phosphate (R00239, EC 2.7.2.11). Catalysed by delta-1-pyrroline-5-carboxylate synthetase: SELMODRAFT_410685, SELMODRAFT_444883.
2) L-Glutamyl 5-phosphate <=> L-Glutamate 5-semialdehyde. L-Glutamate 5-semialdehyde + Orthophosphate + NADP+ <=> L-Glutamyl 5-phosphate + NADPH + H+ (R03313, EC 1.2.1.41). Catalysed by delta-1-pyrroline-5-carboxylate synthetase: SELMODRAFT_410685, SELMODRAFT_444883.
3) L-Glutamate 5-semialdehyde <=> (S)-1-Pyrroline-5-carboxylate. L-Glutamate 5-semialdehyde <=> (S)-1-Pyrroline-5-carboxylate + H2O (R03314). Non-enzymatic.
4) (S)-1-Pyrroline-5-carboxylate <=> L-Proline. Reaction R01251 (SELMODRAFT_183368, SELMODRAFT_235312), as in step 3 of reaction sequence 54.

Reaction sequence 64:
1) Triacylglycerol <=> 1,2-Diacyl-sn-glycerol. Triacylglycerol + H2O <=> 1,2-Diacyl-sn-glycerol + Fatty acid (R02250, EC 3.1.1.3). Catalysed by TAG lipase / steryl ester hydrolase / phospholipase A2 / LPA acyltransferase: SELMODRAFT_116556, SELMODRAFT_236717.
2) 1,2-Diacyl-sn-glycerol <=> 1-Acylglycerol. 1,2-Diacyl-sn-glycerol + H2O <=> 1-Acylglycerol + Fatty acid (R02687, EC 3.1.1.3). Catalysed by TAG lipase / steryl ester hydrolase / phospholipase A2 / LPA acyltransferase: SELMODRAFT_116556, SELMODRAFT_236717.
3) 1-Acylglycerol <=> Glycerol. 1-Acylglycerol + H2O <=> Glycerol + Fatty acid (R01351, EC 3.1.1.23). Catalysed by acylglycerol lipase: SELMODRAFT_121858, SELMODRAFT_130247, SELMODRAFT_134203, SELMODRAFT_135519, SELMODRAFT_14581, SELMODRAFT_416768, SELMODRAFT_97826.

Reaction sequence 65:
1) Choline <=> Betaine aldehyde. Choline + Oxygen + 2 Reduced ferredoxin + 2 H+ <=> Betaine aldehyde + 2 H2O + 2 Oxidized ferredoxin (R07409, EC 1.14.15.7). Catalysed by choline monooxygenase: SELMODRAFT_114039, SELMODRAFT_116767.
2) Betaine aldehyde <=> Betaine. Betaine aldehyde + NAD+ + H2O <=> Betaine + NADH + 2 H+ (R02565, EC 1.2.1.8). Catalysed by betaine-aldehyde dehydrogenase: SELMODRAFT_174224, SELMODRAFT_272160; aldehyde dehydrogenase family 7 member A1: SELMODRAFT_164276, SELMODRAFT_230941. Alternatively: Betaine aldehyde + NADP+ + H2O <=> Betaine + NADPH + 2 H+ (R02566, EC 1.2.1.8). Catalysed by betaine-aldehyde dehydrogenase: SELMODRAFT_174224, SELMODRAFT_272160; aldehyde dehydrogenase family 7 member A1: SELMODRAFT_164276, SELMODRAFT_230941.

Reaction sequence 66:
1) Nitrate <=> Nitrite. Nitrite + NAD+ + H2O <=> Nitrate + NADH + H+ (R00794, EC 1.7.1.1, 1.7.1.2). Catalysed by nitrate reductase (NAD(P)H): SELMODRAFT_231924, SELMODRAFT_234494. Alternatively: Nitrite + NADP+ + H2O <=> Nitrate + NADPH + H+ (R00796, EC 1.7.1.2, 1.7.1.3). Catalysed by nitrate reductase (NAD(P)H): SELMODRAFT_231924, SELMODRAFT_234494.
2) Nitrite <=> Ammonia. Ammonia + 2 H2O + 6 Oxidized ferredoxin <=> Nitrite + 6 Reduced ferredoxin + 6 H+ (R00790, EC 1.7.7.1). Catalysed by ferredoxin-nitrite reductase: SELMODRAFT_178021, SELMODRAFT_183174.

Reaction sequence 67:
1) Pectin <=> Pectate. Pectin + n H2O <=> n Methanol + Pectate (R02362, EC 3.1.1.11). Catalysed by pectinesterase: SELMODRAFT_101090, SELMODRAFT_101118, SELMODRAFT_102829, SELMODRAFT_103305, SELMODRAFT_114014, SELMODRAFT_116557, SELMODRAFT_128677, SELMODRAFT_132466, SELMODRAFT_154356, SELMODRAFT_164202, SELMODRAFT_179663, SELMODRAFT_232546, SELMODRAFT_233873, SELMODRAFT_266995, SELMODRAFT_34942, SELMODRAFT_402675, SELMODRAFT_411854, SELMODRAFT_431592, SELMODRAFT_45575, SELMODRAFT_65663, SELMODRAFT_66723, SELMODRAFT_73566, SELMODRAFT_76693, SELMODRAFT_76951, SELMODRAFT_81583, SELMODRAFT_83276, SELMODRAFT_83442, SELMODRAFT_86647, SELMODRAFT_86700, SELMODRAFT_89509, SELMODRAFT_93579, SELMODRAFT_94715.
2) Pectate <=> Digalacturonate. Pectate + H2O <=> Digalacturonate + Pectate (R02360, EC 3.2.1.15). Catalysed by polygalacturonase: SELMODRAFT_113633, SELMODRAFT_116909, SELMODRAFT_12908, SELMODRAFT_12909, SELMODRAFT_33909, SELMODRAFT_405348, SELMODRAFT_426909, SELMODRAFT_47881, SELMODRAFT_93668.
3) Digalacturonate <=> D-Galacturonate. Digalacturonate + H2O <=> 2 D-Galacturonate (R07413, EC 3.2.1.67). Catalysed by galacturan 1,4-alpha-galacturonidase: SELMODRAFT_89085.

Reaction sequence 68:
1) sn-Glycerol 3-phosphate <=> 1-Acyl-sn-glycerol 3-phosphate. sn-Glycerol 3-phosphate + Acyl-CoA <=> 1-Acyl-sn-glycerol 3-phosphate + CoA (R00851, EC 2.3.1.15). Catalysed by glycerol-3-phosphate O-acyltransferase: SELMODRAFT_132845, SELMODRAFT_134035; glycerol-3-phosphate O-acyltransferase 3/4: SELMODRAFT_133604, SELMODRAFT_152980; glycerol-3-phosphate acyltransferase: GPAT3-2 (SELMODRAFT_102257), SELMODRAFT_164779, GPAT2-1 (SELMODRAFT_170164), GPAT1-1 (SELMODRAFT_170165), GPAT1-2 (SELMODRAFT_184962), GPAT2-2 (SELMODRAFT_269600), GPAT3-1 (SELMODRAFT_80614).
2) 1-Acyl-sn-glycerol 3-phosphate <=> Phosphatidate. Phosphatidate + CoA <=> 1-Acyl-sn-glycerol 3-phosphate + Acyl-CoA (R02241, EC 2.3.1.51). Catalysed by 1-acyl-sn-glycerol-3-phosphate acyltransferase: SELMODRAFT_146229, SELMODRAFT_73982; lysocardiolipin and lysophospholipid acyltransferase: SELMODRAFT_270630, SELMODRAFT_437414; lysophosphatidic acid acyltransferase / lysophosphatidylinositol acyltransferase: SELMODRAFT_124776, SELMODRAFT_146320; TAG lipase / steryl ester hydrolase / phospholipase A2 / LPA acyltransferase: SELMODRAFT_116556, SELMODRAFT_236717.
3) Phosphatidate <=> 1,2-Diacyl-sn-glycerol. Phosphatidate + H2O <=> 1,2-Diacyl-sn-glycerol + Orthophosphate (R02239, EC 3.1.3.4). Catalysed by diacylglycerol diphosphate phosphatase / phosphatidate phosphatase: SELMODRAFT_116893, SELMODRAFT_117725, SELMODRAFT_57340, SELMODRAFT_79549, SELMODRAFT_84077, SELMODRAFT_96141.
4) 1,2-Diacyl-sn-glycerol <=> Triacylglycerol. Triacylglycerol + CoA <=> 1,2-Diacyl-sn-glycerol + Acyl-CoA (R02251, EC 2.3.1.20). Catalysed by diacylglycerol O-acyltransferase 1: TAG1-2 (SELMODRAFT_138381), SELMODRAFT_81638; diacylglycerol O-acyltransferase 2, plant: SELMODRAFT_172922, SELMODRAFT_96204; diacylglycerol O-acyltransferase 3, plant: SELMODRAFT_406024, SELMODRAFT_447731; diacylglycerol/phytol O-acyltransferase: SELMODRAFT_267179, SELMODRAFT_443086, SELMODRAFT_449106.

Reaction sequence 69:
1) Ethanolamine <=> Ethanolamine phosphate. ATP + Ethanolamine <=> ADP + Ethanolamine phosphate (R01468, EC 2.7.1.82). Catalysed by ethanolamine kinase: SELMODRAFT_127146, SELMODRAFT_127783, SELMODRAFT_413187, SELMODRAFT_426851, SELMODRAFT_438648, SELMODRAFT_98401; choline/ethanolamine kinase: SELMODRAFT_103062, SELMODRAFT_136490.
2) Ethanolamine phosphate <=> CDP-ethanolamine. CTP + Ethanolamine phosphate <=> Diphosphate + CDP-ethanolamine (R02038, EC 2.7.7.14). Catalysed by ethanolamine-phosphate cytidylyltransferase: SELMODRAFT_131236, SELMODRAFT_162424.
3) CDP-ethanolamine <=> Phosphatidylethanolamine. CDP-ethanolamine + 1,2-Diacyl-sn-glycerol <=> CMP + Phosphatidylethanolamine (R02057, EC 2.7.8.1). Catalysed by ethanolaminephosphotransferase: SELMODRAFT_156149, SELMODRAFT_270170.

Reaction sequence 70:
1) Carbamoyl phosphate + L-Ornithine <=> L-Citrulline. Carbamoyl phosphate + L-Ornithine <=> Orthophosphate + L-Citrulline (R01398, EC 2.1.3.3). Catalysed by ornithine carbamoyltransferase: SELMODRAFT_158392, SELMODRAFT_184194.
2) L-Citrulline + L-Aspartate <=> N-(L-Arginino)succinate. ATP + L-Citrulline + L-Aspartate <=> AMP + Diphosphate + N-(L-Arginino)succinate (R01954, EC 6.3.4.5). Catalysed by argininosuccinate synthase: SELMODRAFT_103224, SELMODRAFT_405683, SELMODRAFT_82070.
3) N-(L-Arginino)succinate <=> L-Arginine + Fumarate. N-(L-Arginino)succinate <=> Fumarate + L-Arginine (R01086, EC 4.3.2.1). Catalysed by argininosuccinate lyase: SELMODRAFT_132338, SELMODRAFT_232328.

Reaction sequence 71:
1) UDP-glucose <=> UDP-glucuronate. UDP-glucose + H2O + 2 NAD+ <=> UDP-glucuronate + 2 NADH + 2 H+ (R00286, EC 1.1.1.22). Catalysed by UDPglucose 6-dehydrogenase: SELMODRAFT_172186, SELMODRAFT_84327.
2) UDP-glucuronate <=> UDP-D-xylose. UDP-glucuronate <=> UDP-D-xylose + CO2 (R01384, EC 4.1.1.35). Catalysed by UDP-glucuronate decarboxylase: SELMODRAFT_154643, SELMODRAFT_267191, SELMODRAFT_267587, SELMODRAFT_270121, SELMODRAFT_411672, SELMODRAFT_438351, SELMODRAFT_443053; UDP-apiose/xylose synthase: SELMODRAFT_134390, SELMODRAFT_178068.
3) UDP-D-xylose <=> UDP-L-arabinose. UDP-L-arabinose <=> UDP-D-xylose (R01473, EC 5.1.3.5). Catalysed by UDP-arabinose 4-epimerase: SELMODRAFT_267212, SELMODRAFT_429034.

Reaction sequence 72:
1) D-Glucose 1-phosphate <=> UDP-glucose. Reaction R00289 (SELMODRAFT_165987, SELMODRAFT_174313, SELMODRAFT_100378, SELMODRAFT_118485, SELMODRAFT_150184, SELMODRAFT_159835), as in step 1 of reaction sequence 44.
2) UDP-glucose <=> UDP-6-sulfoquinovose. UDP-glucose + Sulfite <=> UDP-6-sulfoquinovose + H2O (R05775, EC 3.13.1.1). Catalysed by UDP-sulfoquinovose synthase: SELMODRAFT_179226, SELMODRAFT_234929.
3) UDP-6-sulfoquinovose + 1,2-Diacyl-sn-glycerol <=> Sulfoquinovosyldiacylglycerol. UDP-6-sulfoquinovose + 1,2-Diacyl-sn-glycerol <=> Sulfoquinovosyldiacylglycerol + UDP (R06867). Catalysed by sulfoquinovosyltransferase: Sqd2 (SELMODRAFT_170091).

Reaction sequence 73:
1) UDP-glucose <=> UDP-4-dehydro-6-deoxy-D-glucose. UDP-glucose <=> UDP-4-dehydro-6-deoxy-D-glucose + H2O (R00293, EC 4.2.1.76). Catalysed by UDP-glucose 4,6-dehydratase: SELMODRAFT_129972, SELMODRAFT_266803.
2) UDP-4-dehydro-6-deoxy-D-glucose <=> UDP-4-keto-rhamnose (R08704, EC 1.1.1.-, 5.1.3.-). Catalysed by 3,5-epimerase/4-reductase: SELMODRAFT_184467, SELMODRAFT_439393.
3) UDP-4-keto-rhamnose <=> UDP-L-rhamnose. UDP-4-keto-rhamnose + NADPH + H+ <=> UDP-L-rhamnose + NADP+ (R08705, EC 1.1.1.-). Catalysed by 3,5-epimerase/4-reductase: SELMODRAFT_184467, SELMODRAFT_439393.

Reaction sequence 74:
1) myo-Inositol <=> D-Glucuronate. myo-Inositol + Oxygen <=> D-Glucuronate + H2O (R01184, EC 1.13.99.1). Catalysed by inositol oxygenase: SELMODRAFT_176725, SELMODRAFT_230879.
2) D-Glucuronate <=> D-Glucuronate 1-phosphate. ATP + D-Glucuronate <=> ADP + D-Glucuronate 1-phosphate (R01476, EC 2.7.1.43). Catalysed by glucuronokinase: SELMODRAFT_232550, SELMODRAFT_413887.
3) D-Glucuronate 1-phosphate <=> UDP-glucuronate. UTP + D-Glucuronate 1-phosphate <=> Diphosphate + UDP-glucuronate (R01381, EC 2.7.7.64). Catalysed by UDP-sugar pyrophosphorylase: SELMODRAFT_100378, SELMODRAFT_118485.

Reaction sequence 75:
1) Sulfate <=> Adenylyl sulfate. ATP + Sulfate <=> Diphosphate + Adenylyl sulfate (R00529, EC 2.7.7.4). Catalysed by 3'-phosphoadenosine 5'-phosphosulfate synthase: SELMODRAFT_175202, SELMODRAFT_406755.
2) Adenylyl sulfate <=> Sulfite. AMP + Sulfite + Glutathione disulfide <=> Adenylyl sulfate + 2 Glutathione (R05717, EC 1.8.4.9). Catalysed by adenylyl-sulfate reductase (glutathione): SELMODRAFT_167572, SELMODRAFT_187782.
3) Sulfite <=> Hydrogen sulfide. Hydrogen sulfide + 6 Oxidized ferredoxin + 3 H2O <=> Sulfite + 6 Reduced ferredoxin + 6 H+ (R00859, EC 1.8.7.1). Catalysed by sulfite reductase (ferredoxin): SELMODRAFT_230718, SELMODRAFT_96060.

Reaction sequence 76:
1) L-Serine <=> O-Acetyl-L-serine. L-Serine + Acetyl-CoA <=> O-Acetyl-L-serine + CoA (R00586, EC 2.3.1.30). Catalysed by serine O-acetyltransferase: SELMODRAFT_101485, SELMODRAFT_114696, SELMODRAFT_119708, SELMODRAFT_132502, SELMODRAFT_80047, SELMODRAFT_97222.
2) O-Acetyl-L-serine + Hydrogen sulfide <=> L-Cysteine. O-Acetyl-L-serine + Hydrogen sulfide <=> L-Cysteine + Acetate (R00897, EC 2.5.1.47). Catalysed by cysteine synthase: SELMODRAFT_112135, SELMODRAFT_132077, SELMODRAFT_155592, SELMODRAFT_167719, SELMODRAFT_186442, SELMODRAFT_232271, SELMODRAFT_233668, SELMODRAFT_234035, SELMODRAFT_234827, SELMODRAFT_90610.

Reaction sequence 77:
1) L-Arginine <=> L-Ornithine. L-Arginine + H2O <=> L-Ornithine + Urea (R00551, EC 3.5.3.1). Catalysed by arginase: SELMODRAFT_169077, SELMODRAFT_73545.
2) L-Ornithine <=> Putrescine. L-Ornithine <=> Putrescine + CO2 (R00670, EC 4.1.1.17). Catalysed by ornithine decarboxylase: SELMODRAFT_232921, SELMODRAFT_236454.

Reaction sequence 78:
1) L-Glutamate <=> gamma-L-Glutamyl-L-cysteine. ATP + L-Glutamate + L-Cysteine <=> ADP + Orthophosphate + gamma-L-Glutamyl-L-cysteine (R00894, EC 6.3.2.2). Catalysed by glutamate---cysteine ligase: SELMODRAFT_101407, SELMODRAFT_122883, SELMODRAFT_232900, SELMODRAFT_83292.
2) gamma-L-Glutamyl-L-cysteine <=> Glutathione. ATP + gamma-L-Glutamyl-L-cysteine + Glycine <=> ADP + Orthophosphate + Glutathione (R00497, EC 6.3.2.3). Catalysed by glutathione synthase: SELMODRAFT_121129, SELMODRAFT_123208.

Reaction sequence 79:
1) Sphingosine <=> Sphingosine 1-phosphate. Sphingosine + ATP <=> Sphingosine 1-phosphate + ADP (R01926, EC 2.7.1.91). Catalysed by sphingosine kinase: SELMODRAFT_153855, SELMODRAFT_79159.
2) Sphingosine 1-phosphate <=> Ethanolamine phosphate. Sphingosine 1-phosphate <=> Ethanolamine phosphate + Hexadecenal (R06516, EC 4.1.2.27). Catalysed by sphinganine-1-phosphate aldolase: SELMODRAFT_410502, SELMODRAFT_411607.

Reaction sequence 80:
1) p-Coumaroyl-CoA <=> Isoliquiritigenin. p-Coumaroyl-CoA + 3 Malonyl-CoA + NADPH + H+ <=> Isoliquiritigenin + 4 CoA + 3 CO2 + NADP+ + H2O (R06568, EC 2.3.1.170). Catalysed by chalcone synthase: SELMODRAFT_230473, SELMODRAFT_230794, SELMODRAFT_233950, SELMODRAFT_270496, SELMODRAFT_271225, SELMODRAFT_403771; chalcone reductase: SELMODRAFT_130110, SELMODRAFT_142608.
2) Isoliquiritigenin <=> Liquiritigenin (R06556, EC 5.5.1.6). Catalysed by chalcone isomerase: SELMODRAFT_151616, SELMODRAFT_227414, SELMODRAFT_444624, SELMODRAFT_447240.

Reaction sequence 81:
1) Homogentisate + all-trans-Nonaprenyl diphosphate <=> 2-Methyl-6-solanyl-1,4-benzoquinol. Homogentisate + all-trans-Nonaprenyl diphosphate <=> 2-Methyl-6-solanyl-1,4-benzoquinol + Diphosphate + CO2 (R08782, EC 2.5.1.117). Catalysed by homogentisate solanesyltransferase: SELMODRAFT_110629, SELMODRAFT_229530.
2) 2-Methyl-6-solanyl-1,4-benzoquinol <=> Plastoquinol-9. S-Adenosyl-L-methionine + 2-Methyl-6-solanyl-1,4-benzoquinol <=> S-Adenosyl-L-homocysteine + Plastoquinol-9 (R10709, EC 2.1.1.295). Catalysed by MPBQ/MSBQ methyltransferase: SELMODRAFT_130062, SELMODRAFT_230434.

Reaction sequence 82:
1) L-Arabinose <=> beta-L-Arabinose 1-phosphate. ATP + L-Arabinose <=> ADP + beta-L-Arabinose 1-phosphate (R01754, EC 2.7.1.46). Catalysed by L-arabinokinase: SELMODRAFT_98990.
2) beta-L-Arabinose 1-phosphate <=> UDP-L-arabinose. UTP + beta-L-Arabinose 1-phosphate <=> Diphosphate + UDP-L-arabinose (R03077, EC 2.7.7.64). Catalysed by UDP-sugar pyrophosphorylase: SELMODRAFT_100378, SELMODRAFT_118485.

Reaction sequence 83:
1) GDP-mannose <=> GDP-4-dehydro-6-deoxy-D-mannose. GDP-mannose <=> GDP-4-dehydro-6-deoxy-D-mannose + H2O (R00888, EC 4.2.1.47). Catalysed by GDPmannose 4,6-dehydratase: SELMODRAFT_443301, SELMODRAFT_99252.
2) GDP-4-dehydro-6-deoxy-D-mannose <=> GDP-L-fucose. GDP-L-fucose + NADP+ <=> GDP-4-dehydro-6-deoxy-D-mannose + NADPH + H+ (R05692, EC 1.1.1.271). Catalysed by GDP-L-fucose synthase: SELMODRAFT_101073, SELMODRAFT_132459.

Reaction sequence 84:
1) Acetyl-CoA + Oxaloacetate <=> Citrate. Reaction R00351 (SELMODRAFT_109043, SELMODRAFT_146083, SELMODRAFT_228235, SELMODRAFT_231002, SELMODRAFT_266549, SELMODRAFT_411022, SELMODRAFT_93920), as in step 1 of reaction sequence 25.
2) Citrate <=> Isocitrate. Reaction R01325 (SELMODRAFT_132907, SELMODRAFT_133937, SELMODRAFT_443331, SELMODRAFT_444572), as in step 2 of reaction sequence 25. Then: Reaction R01900 (SELMODRAFT_132907, SELMODRAFT_133937, SELMODRAFT_443331, SELMODRAFT_444572), as in step 2 of reaction sequence 25. Alternatively: Reaction R01324 (SELMODRAFT_132907, SELMODRAFT_133937, SELMODRAFT_443331, SELMODRAFT_444572), as in step 2 of reaction sequence 25.
3) Isocitrate <=> 2-Oxoglutarate. Reaction R01899 (SELMODRAFT_129507, SELMODRAFT_267315, SELMODRAFT_268459, SELMODRAFT_84397), as in step 3 of reaction sequence 25. Then: Reaction R00268 (SELMODRAFT_129507, SELMODRAFT_267315, SELMODRAFT_268459, SELMODRAFT_84397), as in step 3 of reaction sequence 25. Alternatively: Reaction R00267 (SELMODRAFT_129507, SELMODRAFT_267315, SELMODRAFT_268459, SELMODRAFT_84397), as in step 3 of reaction sequence 25. Alternatively: Reaction R00709 (SELMODRAFT_160113, SELMODRAFT_231507, SELMODRAFT_233612, SELMODRAFT_234763), as in step 3 of reaction sequence 25.
4) 2-Oxoglutarate + Enzyme N6-(lipoyl)lysine => [Dihydrolipoyllysine-residue succinyltransferase] S-succinyldihydrolipoyllysine. 2-Oxoglutarate + Thiamin diphosphate <=> 3-Carboxy-1-hydroxypropyl-ThPP + CO2 (R00621, EC 1.2.4.2). Catalysed by 2-oxoglutarate dehydrogenase E1 component: SELMODRAFT_152569, SELMODRAFT_83943, SELMODRAFT_93779, SELMODRAFT_95372. Then: 3-Carboxy-1-hydroxypropyl-ThPP + Enzyme N6-(lipoyl)lysine <=> [Dihydrolipoyllysine-residue succinyltransferase] S-succinyldihydrolipoyllysine + Thiamin diphosphate (R03316, EC 1.2.4.2). Catalysed by 2-oxoglutarate dehydrogenase E1 component: SELMODRAFT_152569, SELMODRAFT_83943, SELMODRAFT_93779, SELMODRAFT_95372. Alternatively: 2-Oxoglutarate + Enzyme N6-(lipoyl)lysine <=> [Dihydrolipoyllysine-residue succinyltransferase] S-succinyldihydrolipoyllysine + CO2 (R01700, EC 1.2.4.2). Catalysed by 2-oxoglutarate dehydrogenase E1 component: SELMODRAFT_152569, SELMODRAFT_83943, SELMODRAFT_93779, SELMODRAFT_95372.
5) [Dihydrolipoyllysine-residue succinyltransferase] S-succinyldihydrolipoyllysine => Succinyl-CoA + Enzyme N6-(dihydrolipoyl)lysine. Succinyl-CoA + Enzyme N6-(dihydrolipoyl)lysine <=> CoA + [Dihydrolipoyllysine-residue succinyltransferase] S-succinyldihydrolipoyllysine (R02570, EC 2.3.1.61). Catalysed by 2-oxoglutarate dehydrogenase E2 component (dihydrolipoamide succinyltransferase): SELMODRAFT_163943, SELMODRAFT_227707.
6) Enzyme N6-(dihydrolipoyl)lysine <=> Enzyme N6-(lipoyl)lysine. Reaction R07618 (SELMODRAFT_116004, SELMODRAFT_134914, SELMODRAFT_270051, SELMODRAFT_445122), as in step 4 of reaction sequence 20.
7) Succinyl-CoA <=> Succinate. GTP + Succinate + CoA <=> GDP + Orthophosphate + Succinyl-CoA (R00432, EC 6.2.1.4). Catalysed by succinyl-CoA synthetase beta subunit: SELMODRAFT_122224, SELMODRAFT_419323. Alternatively: ITP + Succinate + CoA <=> IDP + Orthophosphate + Succinyl-CoA (R00727, EC 6.2.1.4). Catalysed by succinyl-CoA synthetase beta subunit: SELMODRAFT_122224, SELMODRAFT_419323.
8) Succinate <=> Fumarate. Quinone + Succinate <=> Hydroquinone + Fumarate (R02164, EC 1.3.5.1). Catalysed by succinate dehydrogenase (ubiquinone) flavoprotein subunit: SELMODRAFT_440964, SELMODRAFT_446158; succinate dehydrogenase (ubiquinone) iron-sulfur subunit: SELMODRAFT_108358, SELMODRAFT_118126, SELMODRAFT_126628, SELMODRAFT_417854, SELMODRAFT_47515, SELMODRAFT_57433, SELMODRAFT_57580, SELMODRAFT_82638, SELMODRAFT_85593, SELMODRAFT_86191.
9) Fumarate <=> (S)-Malate. (S)-Malate <=> Fumarate + H2O (R01082, EC 4.2.1.2). Catalysed by fumarate hydratase, class II: SELMODRAFT_113300, SELMODRAFT_129619.
10) (S)-Malate <=> Oxaloacetate. Reaction R00342 (SELMODRAFT_269798, SELMODRAFT_271992, SELMODRAFT_421109, SELMODRAFT_131967, SELMODRAFT_133026, SELMODRAFT_133168, SELMODRAFT_232627, MDH1-1, SELMODRAFT_89860, SELMODRAFT_90290), as in step 6 of reaction sequence 33.

The pathway described above: Metabolic pathways - Selaginella moellendorffii
KEGG pathway smo01100
